Proline Synthesis in Salinibacter ruber DSM 13855
Subsystem of Salinibacter ruber DSM 13855 SEED model (ModelSEED/ProjectNotebooks), a genome-scale metabolic model of Salinibacter ruber DSM 13855. It holds 5 reactions and 5 genes.

1. ATP:L-glutamate 5-phosphotransferase (rxn00179), EC 2.7.2.11
   ATP + L-Glutamate + H+ <=> ADP + L-Glutamyl 5-phosphate  (cytosol)
   Genes: peg.1170

2. L-Glutamate-5-semialdehyde:NADP+ 5-oxidoreductase (phosphorylationg) (rxn02373), EC 1.2.1.41
   NADPH + L-Glutamyl 5-phosphate => NADP + Phosphate + L-Glutamate5-semialdehyde  (cytosol)
   Genes: peg.1171

3. L-Proline:NAD+ 5-oxidoreductase (rxn00929), EC 1.5.1.2
   NAD + L-Proline <=> NADH + H+ + 1-Pyrroline-5-carboxylate  (cytosol)
   Genes: peg.1473

4. L-Proline:NADP+ 5-oxidoreductase (rxn00931), EC 1.5.1.2
   NADP + L-Proline <=> NADPH + H+ + 1-Pyrroline-5-carboxylate  (cytosol)
   Genes: peg.1473

5. L-Glutamate:NADP+ oxidoreductase (deaminating) (rxn00184), EC 1.4.1.3
   H2O + NADP + L-Glutamate <=> NADPH + NH3 + 2-Oxoglutarate + H+  (cytosol)
   Genes: (peg.2136) or (peg.466)

Genes: peg.1170, peg.1473, peg.1171, peg.2136, peg.466